One subsystem of Model_PtHT_1 (jdtibochab/sensitivityAnalysis), a genome-scale metabolic model of Phaeodactylum tricornutum CCAP 1055/1: 4 reactions and 4 genes.

- L-Glutamine + D-Fructose 6-phosphate → L-Glutamate + D-Glucosamine 6-phosphate in the cytosol. Glutamine-fructose-6-phosphate transaminase (EC 2.6.1.16), encoded by GFA1.
- Acetyl-CoA + D-Glucosamine 6-phosphate → H+ + Coenzyme A + N-Acetyl-D-glucosamine 6-phosphate in the cytosol. N acetylglucosamine 6 phosphate synthase (EC 2.3.1.4), encoded by PHATRDRAFT_34301.
- N-Acetyl-D-glucosamine 6-phosphate ⇌ N-Acetyl-D-glucosamine 1-phosphate in the cytosol. Phosphoacetylglucosamine mutase (EC 5.4.2.3), encoded by (PHATRDRAFT_52603 and PHATRDRAFT_52603 and PHATRDRAFT_52603 and PHATRDRAFT_52603) or (PHATRDRAFT_52603 and PHATRDRAFT_52603 and PHATRDRAFT_52603 and PHATRDRAFT_52603) or (PHATRDRAFT_52603 and PHATRDRAFT_52603 and PHATRDRAFT_52603 and PHATRDRAFT_52603) or (PHATRDRAFT_52603 and PHATRDRAFT_52603 and PHATRDRAFT_52603 and PHATRDRAFT_52603).
- H+ + UTP + N-Acetyl-D-glucosamine 6-phosphate → Diphosphate + UDP-N-acetyl-D-glucosamine in the cytosol. UDP-N-acetylglucosamine diphosphorylase (EC 2.7.7.23), encoded by PHATRDRAFT_54703.

Genes: GFA1, PHATRDRAFT_34301, PHATRDRAFT_52603, PHATRDRAFT_54703

Subsystem: Amino sugar metabolism